AGORA2 Cutibacterium acnes HL005PA1: Reactions with no subsystem
Organism: Cutibacterium acnes HL005PA1
23 reactions and 54 genes.

reaction | equation | compartment | EC | gene rule | PMID
ATP synthase (four protons for one ATP) | ADP [cytosol] + 4 proton [extracellular space] + hydrogenphosphate [cytosol] → ATP [cytosol] + Water [cytosol] + 3 proton [cytosol] | several | 3.6.3.14 | HMPREF9594_RS03285 and unknown gene and HMPREF9594_RS03290 and unknown gene and HMPREF9594_RS03275 and HMPREF9594_RS03310 and unknown gene and HMPREF9594_RS03280 and (HMPREF9594_RS03270 or WP_002516827.1) | -
cytochrome-c oxidase (2 protons) | 2 Ferrocytochrome C + 2 proton + 0.5 O2 → 2 Ferricytochrome c + Water | cytosol | 1.9.3.1 | HMPREF9594_RS00715 or HMPREF9594_RS00720 or HMPREF9594_RS00775 | -
cytochrome-c oxidase (H+/e- = 2) | 2 Ferrocytochrome C [cytosol] + 6 proton [cytosol] + 0.5 O2 [cytosol] → 2 Ferricytochrome c [cytosol] + Water [cytosol] + 4 proton [extracellular space] | several | 1.9.3.1 | HMPREF9594_RS00720 and HMPREF9594_RS00715 and unknown gene and HMPREF9594_RS00775 | -
cytochrome oxidase bd (ubiquinol-8: 2 protons) | 2 proton [cytosol] + 0.5 O2 [cytosol] + Ubiquinol-8 [cytosol] → Water [cytosol] + 2 proton [extracellular space] + Ubiquinone-8 [cytosol] | several | 1.10.3.14 | 765096.3.483.peg or 765096.3.484.peg | -
Fe2 NAD oxidoreductase | 2 Fe2+ + proton + Nicotinamide adenine dinucleotide ⇌ 2 Fe3+ + Nicotinamide adenine dinucleotide - reduced | cytosol | - | HMPREF9594_RS05875 | -
bio1 | 0.0079397 10-Formyltetrahydrofolate + 0.0079397 2-Demethylmenaquinone 8 + 0.0079397 5-Methyltetrahydrofolate + 0.0079397 acyl carrier protein + 0.0018061 Peptidoglycan polymer (n subunits) + 0.0079397 Adenosylcobalamin + 0.0018061 Anteisoheptadecanoyllipoteichoic acid (n=24), linked, unsubstituted + 0.0018061 Anteisoheptadecanoyllipoteichoic acid (n=24), linked, N-acetyl-D-glucosamine + 0.0018061 Anteisoheptadecanoyllipoteichoic acid (n=24), linked, D-alanine substituted + 0.0018061 Anteisoheptadecanoyllipoteichoic acid (n=24), linked, glucose substituted + 0.26756 L-alanine + 0.0079397 S-Adenosyl-L-methionine + 0.1934 L-arginine + 0.14833 L-asparagine + 0.14833 L-aspartate + 41.2914 ATP + 0.0079397 calcium(2+) + 0.0079397 Chloride + 0.0085871 cardiolipin (tetraoctadecanoyl, n-C18:0) + 0.0085871 cardiolipin (14-methyl-hexadecanoyl, anteiso-C17) + 0.0085871 cardiolipin (15-methyl-hexadecanoyl, iso-C17) + 0.0079397 Coenzyme A + 0.0079397 Co2+ + 0.026124 CTP + 0.0079397 Cu2+ + 0.056954 L-cysteine + 0.010694 dATP + 0.016176 dCTP + 0.016176 dGTP + DNA replication + 0.010694 dTTP + 0.0079397 Flavin adenine dinucleotide oxidized + 0.0079397 Fe2+ + 0.0079397 Fe3+ + 0.261 L-glutamine + 0.261 L-glutamate + 0.40933 Glycine + 0.0018061 glycerol teichoic acid (n=45), linked, unsubstituted + 0.0018061 glycerol teichoic acid (n=45), linked, D-ala substituted + 0.0018061 glycerol teichoic acid (n=45), linked, glucose substituted + 0.0079397 Reduced glutathione + 0.042403 GTP + 41.257 proton + 0.081948 L-histidine + 0.0018061 Isoheptadecanoyllipoteichoic acid (n=24), linked, unsubstituted + 0.0018061 Isoheptadecanoyllipoteichoic acid (n=24), linked, N-acetyl-D-glucosamine + 0.0018061 Isoheptadecanoyllipoteichoic acid (n=24), linked, D-alanine substituted + 0.0018061 Isoheptadecanoyllipoteichoic acid (n=24), linked, glucose substituted + 0.27043 L-isoleucine + 0.0079397 potassium + 0.34746 L-leucine + 0.3237 L-lysine + 0.1135 L-methionine + 0.0079397 magnesium + 0.0079397 Mn2+ + 0.0079397 Menaquinone 8 + 0.0079397 Nicotinamide adenine dinucleotide + 0.0079397 Nicotinamide adenine dinucleotide phosphate + 0.0085871 phosphatidylethanolamine (dioctadecanoyl, n-C18:0) + 0.0085871 Phosphatidylethanolamine (14-methyl-hexadecanoyl, anteiso-C17) + 0.0085871 Phosphatidylethanolamine (15-methyl-hexadecanoyl, iso-C17) + 0.0085871 Phosphatidylglycerol (dioctadecanoyl, n-C18:0) + 0.0085871 Phosphatidylglycerol (14-methyl-hexadecanoyl, anteiso-C17) + 0.0085871 Phosphatidylglycerol (15-methyl-hexadecanoyl, iso-C17) + 0.17619 L-phenylalanine + 0.0079397 Protoheme + 0.16103 L-proline + Protein biosynthesis + 0.0079397 Putrescine + 0.0079397 Pyridoxal 5-phosphate + 0.0079397 Ubiquinone-8 + 0.0079397 Riboflavin + RNA transcription + 0.21675 L-serine + 0.0079397 Siroheme + 0.0079397 sulfate + 0.0079397 Spermidine + 0.0018061 Stearoyllipoteichoic acid (n=24), linked, unsubstituted + 0.0018061 Stearoyllipoteichoic acid (n=24), linked, N-acetyl-D-glucosamine + 0.0018061 Stearoyllipoteichoic acid (n=24), linked, D-alanine substituted + 0.0018061 Stearoyllipoteichoic acid (n=24), linked, glucose substituted + 0.0018061 minor teichoic acid (acetylgalactosamine glucose phosphate, n=30) + 0.0079397 5,6,7,8-Tetrahydrofolate + 0.0079397 Thiamine diphosphate + 0.18684 L-threonine + 0.054496 L-tryptophan + 0.11104 L-tyrosine + 0.0018061 Undecaprenyl diphosphate + 0.001806 UDP-D-glucuronate + 0.028225 UTP + 0.30772 L-valine + 0.0079397 Zinc → 0.0072242 Peptidoglycan polymer (n-1 subunits) + 41.257 ADP + 0.0079397 apoprotein + Produced biomass + 0.0079397 Cobinamide + 0.0079397 5,6-Dimethylbenzimidazole + 45.354 Water + 41.2491 hydrogenphosphate + 0.18489 Diphosphate | cytosol | - | - | -
flavin reductase (NAD) | proton + Nicotinamide adenine dinucleotide - reduced + Riboflavin → Nicotinamide adenine dinucleotide + Reduced riboflavin | cytosol | 1.5.1.36, 1.5.1.41 | HMPREF9594_RS04220 | -
hydrogenase (ubiquinone-8: 2 protons) | Hydrogen [cytosol] + 2 proton [cytosol] + Ubiquinone-8 [cytosol] → 2 proton [extracellular space] + Ubiquinol-8 [cytosol] | several | 1.12.99.6 | unknown gene and HMPREF9594_RS09235 and unknown genes | -
NADH dehydrogenase (ubiquinone-8 ) | proton + Nicotinamide adenine dinucleotide - reduced + Ubiquinone-8 → Nicotinamide adenine dinucleotide + Ubiquinol-8 | cytosol | 1.6.5.3 | WP_002516075.1 or WP_002516088.1 or WP_002515932.1 or WP_002517111.1 or WP_002520583.1 or HMPREF9594_RS09010 | -
NADH dehydrogenase (ubiquinone-8 & 3.5 protons) | 4.5 proton [cytosol] + Nicotinamide adenine dinucleotide - reduced [cytosol] + Ubiquinone-8 [cytosol] → 3.5 proton [extracellular space] + Nicotinamide adenine dinucleotide [cytosol] + Ubiquinol-8 [cytosol] | several | 1.6.5.3 | HMPREF9594_RS07565 and HMPREF9594_RS07500 and HMPREF9594_RS07515 and HMPREF9594_RS07505 and HMPREF9594_RS07510 and HMPREF9594_RS07530 and HMPREF9594_RS07520 and (HMPREF9594_RS07555 or HMPREF9594_RS11015) and HMPREF9594_RS07545 and (HMPREF9594_RS07550 or HMPREF9594_RS09705) and (HMPREF9594_RS11020 or HMPREF9594_RS07525) and HMPREF9594_RS07535 and (HMPREF9594_RS07560 or HMPREF9594_RS11010) and HMPREF9594_RS07540 | -
Nitrate reductase (Ubiquinol-8) | 2 proton [cytosol] + Nitrate [cytosol] + Ubiquinol-8 [cytosol] → Water [cytosol] + 2 proton [extracellular space] + Nitrite [cytosol] + Ubiquinone-8 [cytosol] | several | 1.7.99.4 | 765096.3.141_1.peg or 765096.3.142_2.peg or 765096.3.143_4.peg or 765096.3.144_3.peg | -
sn-glycerol 3-phosphate:quinone oxidoreductase | Glycerol 3-phosphate + Chinone ⇌ Dihydroxyacetone phosphate + Hydroquinone | cytosol | - | WP_002516474.1 | -
Cytochrome oxidase, proton pump (Menaquinol) | 4 proton [cytosol] + Menaquinol 8 [cytosol] + 0.5 O2 [cytosol] → Water [cytosol] + 4 proton [extracellular space] + Menaquinone 8 [cytosol] | several | 1.10.3.12 | 765096.3.2299_7.peg or 765096.3.2310_8.peg or 765096.3.2311_6.peg or 765096.3.2312_5.peg | -
NADH dehydrogenase (menaquinone-8 & 0 protons) | proton + Menaquinone 8 + Nicotinamide adenine dinucleotide - reduced → Menaquinol 8 + Nicotinamide adenine dinucleotide | cytosol | 1.6.5.3 | WP_002515932.1 or WP_002516088.1 or WP_002516075.1 or HMPREF9594_RS09010 or WP_002517111.1 or WP_002520583.1 | -
cytochrome oxidase bd (menaquinol-8: 2 protons) | 2 proton [cytosol] + Menaquinol 8 [cytosol] + 0.5 O2 [cytosol] → Water [cytosol] + 2 proton [extracellular space] + Menaquinone 8 [cytosol] | several | 1.10.3.12 | 765096.3.483.peg or 765096.3.484.peg | -
Dimethyl sulfoxide reductase (Menaquinol 8) | Dimethyl sulfoxide + Menaquinol 8 → Dimethyl sulfide + Water + Menaquinone 8 | cytosol | 1.8.5.3 | HMPREF9594_RS10805 and HMPREF9594_RS10810 and HMPREF9594_RS10815 | -
Dimethyl sulfoxide reductase (Menaquinol) | Dimethyl sulfoxide [extracellular space] + Menaquinol 8 [cytosol] → Dimethyl sulfide [extracellular space] + Water [extracellular space] + Menaquinone 8 [cytosol] | several | - | 765096.3.134_13.peg or 765096.3.135_17.peg or 765096.3.136_18.peg | -
Nitrate reductase (Menaquinol-8) | 2 proton [cytosol] + Menaquinol 8 [cytosol] + Nitrate [cytosol] → Water [cytosol] + 2 proton [extracellular space] + Menaquinone 8 [cytosol] + Nitrite [cytosol] | several | 1.7.99.4 | 765096.3.141_1.peg or 765096.3.142_2.peg or 765096.3.143_4.peg or 765096.3.144_3.peg | -
Trimethylamine N-oxide reductase (menaquinol 8) | proton + Menaquinol 8 + Trimethylamine N-oxide → Water + Menaquinone 8 + trimethylamine | cytosol | 1.6.6.9 | HMPREF9594_RS10810 and HMPREF9594_RS10815 and HMPREF9594_RS10805 | -
Dimethyl sulfoxide reductase (Demethylmenaquinol 8) | 2-Demethylmenaquinol 8 + Dimethyl sulfoxide → 2-Demethylmenaquinone 8 + Dimethyl sulfide + Water | cytosol | 1.8.5.3 | HMPREF9594_RS10810 and HMPREF9594_RS10815 and HMPREF9594_RS10805 | -
NADH dehydrogenase (demethylmenaquinone-8 & 0 protons) | 2-Demethylmenaquinone 8 + proton + Nicotinamide adenine dinucleotide - reduced → 2-Demethylmenaquinol 8 + Nicotinamide adenine dinucleotide | cytosol | 1.6.5.3 | WP_002516075.1 or WP_002515932.1 or WP_002516088.1 or WP_002517111.1 or WP_002520583.1 or HMPREF9594_RS09010 | -
Dimethyl sulfoxide reductase (2-demethylmenaquinone) | 2-Demethylmenaquinol 8 [cytosol] + Dimethyl sulfoxide [extracellular space] → 2-Demethylmenaquinone 8 [cytosol] + Dimethyl sulfide [extracellular space] + Water [extracellular space] | several | - | 765096.3.134_13.peg or 765096.3.135_17.peg or 765096.3.136_18.peg | -
Trimethylamine N-oxide reductase (demethylmenaquinol 8) | 2-Demethylmenaquinol 8 + proton + Trimethylamine N-oxide → 2-Demethylmenaquinone 8 + Water + trimethylamine | cytosol | 1.6.6.9 | HMPREF9594_RS10810 and HMPREF9594_RS10815 and HMPREF9594_RS10805 | -

Genes: HMPREF9594_RS03285, HMPREF9594_RS03290, HMPREF9594_RS03275, HMPREF9594_RS03310, HMPREF9594_RS03280, HMPREF9594_RS03270, WP_002516827.1, HMPREF9594_RS00715, HMPREF9594_RS00720, HMPREF9594_RS00775, 765096.3.2299_7.peg, 765096.3.2310_8.peg, 765096.3.2311_6.peg, 765096.3.2312_5.peg, 765096.3.483.peg, 765096.3.484.peg, HMPREF9594_RS10805, HMPREF9594_RS10810, HMPREF9594_RS10815, 765096.3.134_13.peg, 765096.3.135_17.peg, 765096.3.136_18.peg, HMPREF9594_RS05875, HMPREF9594_RS04220, HMPREF9594_RS09235, WP_002515932.1, WP_002516088.1, WP_002516075.1, HMPREF9594_RS09010, WP_002517111.1, WP_002520583.1, HMPREF9594_RS07565, HMPREF9594_RS07500, HMPREF9594_RS07515, HMPREF9594_RS07505, HMPREF9594_RS07510, HMPREF9594_RS07530, HMPREF9594_RS07520, HMPREF9594_RS07555, HMPREF9594_RS11015, HMPREF9594_RS07545, HMPREF9594_RS07550, HMPREF9594_RS09705, HMPREF9594_RS11020, HMPREF9594_RS07525, HMPREF9594_RS07535, HMPREF9594_RS07560, HMPREF9594_RS11010, HMPREF9594_RS07540, 765096.3.141_1.peg, 765096.3.142_2.peg, 765096.3.143_4.peg, 765096.3.144_3.peg, WP_002516474.1